# Ascorbate and aldarate metabolism - Lysobacter antibioticus 76
KEGG pathway lab00053
Organism: Lysobacter antibioticus 76 (Prokaryotes > Bacteria > other Gammaproteobacteria > Lysobacter)
Genes are placed on KEGG's reference pathway by orthology. The organism may not use every step.
Class: Metabolism > Carbohydrate metabolism

## UDP-GlcA/GalA biosynthesis, UDP-Glc => UDP-GlcA => UDP-GalA (module M00999, complete in this genome)
1. UDP-glucose => UDP-glucuronate. UDP-glucose + H2O + 2 NAD+ <=> UDP-glucuronate + 2 NADH + 2 H+ (R00286, EC 1.1.1.22). Catalysed by UDPglucose 6-dehydrogenase: LA76x_2516.
2. UDP-glucuronate <=> UDP-D-galacturonate (R01385, EC 5.1.3.6). Catalysed by UDP-glucuronate 4-epimerase: LA76x_0211.

## Further reactions
L-Gulonate <=> L-Gulono-1,4-lactone. L-Gulono-1,4-lactone + H2O <=> L-Gulonate (R02933, EC 3.1.1.17). Catalysed by gluconolactonase: LA76x_4476.
2,5-Dioxopentanoate <=> 2-Oxoglutarate. 2,5-Dioxopentanoate + NADP+ + H2O <=> 2-Oxoglutarate + NADPH + H+ (R00264, EC 1.2.1.26). Catalysed by 2,5-dioxopentanoate dehydrogenase: LA76x_0738.

## Modules complete in this genome
UDP-GlcA/GalA biosynthesis, UDP-Glc => UDP-GlcA => UDP-GalA (M00999)
